Valine, leucine and isoleucine biosynthesis in Haemophilus influenzae biotype aegyptius
Subsystem of 725.21 (emmamglass/Bacterial_Pathogens_GENRE_Database), a genome-scale metabolic model of Haemophilus influenzae biotype aegyptius. It holds 17 reactions and 12 genes.
The model file names no subsystems; reactions are grouped by the subsystem or pathway that their identifiers have in BiGG, VMH, KEGG or MetaCyc, so a group may be only a fragment of its pathway.
Identifiers like lhk:LHK_02491 are KEGG genes, often of other species, which seem to stand in for this genome's matching genes.

1. Valine--Pyruvate Aminotransferase, EC 2.6.1.66
   L-Valine + Pyruvate ⇌ 3-Methyl-2-oxobutanoate + L-Alanine  (cytosol)
   Genes: lhk:LHK_02491 or nei:BG910_00260 or hif:HIBPF_02280

2. 2-Isopropylmalate Synthase, EC 2.3.3.13, 4.1.3.12
   H2O + Acetyl-CoA + 3-Methyl-2-oxobutanoate → CoA + H+ + 2-Isopropylmalate  (cytosol)
   Genes: hif:HIBPF_12620

3. Isopropylmalate Isomerase, EC 4.2.1.33
   2-Isopropylmalate ⇌ 2-Isopropylmaleate + H2O  (cytosol)
   Genes: hin:HI0988 or hif:HIBPF_12590

4. Isopropylmalate Isomerase, EC 4.2.1.33
   3-Isopropylmalate ⇌ H2O + 2-Isopropylmaleate  (cytosol)
   Genes: hin:HI0988 or hif:HIBPF_12590

5. (R)-2,3-Dihydroxy-3-methylbutanoate:NADP+ oxidoreductase, EC 1.1.1.86
   NADP + 2,3-Dihydroxy-isovalerate ⇌ NADPH + H+ + 2-Oxo-3-hydroxyisovalerate  (cytosol)
   Genes: hif:HIBPF_17020

6. (S)-2-Acetolactate methylmutase, EC 1.1.1.86, 5.4.99.3
   (2S)-2-hydroxy-2-methyl-3-oxobutanoate ⇌ 2-Oxo-3-hydroxyisovalerate  (cytosol)
   Genes: hif:HIBPF_17020

7. (R)-2,3-Dihydroxy-3-methylpentanoate:NADP+ oxidoreductase, EC 1.1.1.86
   2,3-Dihydroxy-3-methylvalerate + NADP ⇌ NADPH + H+ + (R)-3-Hydroxy-3-methyl-2-oxopentanoate  (cytosol)
   Genes: hif:HIBPF_17020

8. (S)-2-Aceto-2-hydroxybutanoate:NADP+ oxidoreductase (isomerizing), EC 1.1.1.86, 5.4.99.3
   2-Aceto-2-hydroxybutanoate ⇌ (R)-3-Hydroxy-3-methyl-2-oxopentanoate  (cytosol)
   Genes: hif:HIBPF_17020

9. Dihydroxy-Acid Dehydratase, EC 4.2.1.9
   2,3-Dihydroxy-3-methylvalerate → H2O + 3MOP  (cytosol)
   Genes: hif:HIBPF_15690

10. (S)-2-acetolactate pyruvate-lyase (carboxylating), EC 2.2.1.6, 4.1.3.18
   2 Pyruvate + H+ → CO2 + (2S)-2-hydroxy-2-methyl-3-oxobutanoate  (cytosol)
   Genes: hin:HI1584 or hif:HIBPF_09880 or haeg:NCTC8502_00320

11. (R)-2,3-Dihydroxy-3-methylbutanoate:NADP+ oxidoreductase (isomerizing), EC 1.1.1.86
   (2S)-2-hydroxy-2-methyl-3-oxobutanoate + NADPH + H+ ⇌ (2R)-2,3-dihydroxy-3-methylbutanoate + NADP  (cytosol)
   Genes: hif:HIBPF_17020

12. (R)-2,3-Dihydroxy-3-methylbutanoate hydro-lyase, EC 4.2.1.9
   (2R)-2,3-dihydroxy-3-methylbutanoate → H2O + 3-Methyl-2-oxobutanoate  (cytosol)
   Genes: hif:HIBPF_15690

13. (2R,3S)-3-isopropylmalate:NAD+ oxidoreductase, EC 1.1.1.85
   3-Isopropylmalate + NAD ⇌ 2-isopropyl-3-oxosuccinate + NADH + H+  (cytosol)
   Genes: hif:HIBPF_12610

14. (R)-2-Methylmalate Hydro-Lyase, EC 4.2.1.35
   D-Citramalate ⇌ H2O + Citraconate  (cytosol)
   Genes: hin:HI0988 or hif:HIBPF_12590

15. 2-methylmaleate hydratase
   Citraconate + H2O ⇌ D-erythro-3-Methylmalate  (cytosol)
   Genes: hin:HI0988 or hif:HIBPF_12590

16. (2R,3S)-3-methylmalate:NAD+ oxidoreductase, EC 1.1.1.85
   D-erythro-3-Methylmalate + NAD → NADH + CO2 + 2-Oxobutyrate  (cytosol)
   Genes: hif:HIBPF_12610

17. Acetolactate Synthase, EC 2.2.1.6
   Pyruvate + H+ + 2-Oxobutyrate ⇌ CO2 + 2-Aceto-2-hydroxybutanoate  (cytosol)
   Genes: hin:HI1584 or hif:HIBPF_09880 or haeg:NCTC8502_00320